Nicotinate and nicotinamide metabolism in Hydrogenobacter thermophilus (strain DSM 6534 / IAM 12695 / TK-6)
Subsystem of Path2Models BMID000000141267, a genome-scale metabolic model of Hydrogenobacter thermophilus (strain DSM 6534 / IAM 12695 / TK-6). It holds 20 reactions and 17 genes.
The model assigns no subsystems; reactions are grouped by the KEGG pathway of their KEGG reaction, so a group may be only a fragment of its pathway. Arrows are two-way because the pipeline did not curate directions.

- H(+) + hydrogen peroxide + Iminoaspartate ⇌ dioxygen + L-aspartate(1-) in the intracellular. L-aspartate:oxygen oxidoreductase (EC 1.4.3.16), encoded by HTH_0323 or MetaCyc_GC72_430_MONOMER.
- H(+) + H(+) + Iminoaspartate + NADPH ⇌ L-aspartate(1-) + NADP(+) in the intracellular. L-aspartate:NADP+ oxidoreductase (deaminating) (EC 1.4.1.21), encoded by HTH_0323.
- H(+) + H(+) + NADH(2-) + Iminoaspartate ⇌ L-aspartate(1-) + NAD(+) in the intracellular. L-aspartate:NAD+ oxidoreductase (deaminating) (EC 1.4.1.21), encoded by HTH_0323.
- H2O + ATP + deamido-NAD(2-) + L-glutamine zwitterion ⇌ H(+) + diphosphate(3-) + AMP + NAD(+) + L-glutamate in the intracellular. Deamido-NAD+:L-glutamine amido-ligase (AMP-forming) (EC 6.3.1.5, 6.3.5.1), encoded by HTH_0425 or MetaCyc_GC72_1773_MONOMER.
- H(+) + ATP + beta-nicotinamide D-ribonucleotide ⇌ diphosphate(3-) + NAD(+) in the intracellular. ATP:nicotinamide-nucleotide adenylyltransferase (EC 2.7.7.1, 2.7.7.18), encoded by HTH_1511.
- H(+) + NADP(+) + ADP ⇌ ATP + NAD(+) in the intracellular. ATP:NAD+ 2'-phosphotransferase (EC 2.7.1.23), encoded by HTH_0084 or MetaCyc_GC72_301_MONOMER.
- H(+) + diphosphate(3-) + AMP + NAD(+) ⇌ NH4(+) + ATP + deamido-NAD(2-) in the intracellular. deamido-NAD+:ammonia ligase (AMP-forming) (EC 6.3.1.5, 6.3.5.1), encoded by HTH_0425 or MetaCyc_GC72_1773_MONOMER.
- H(+) + nicotinate beta-D-ribonucleotide + ATP ⇌ diphosphate(3-) + deamido-NAD(2-) in the intracellular. ATP:nicotinamide-nucleotide adenylyltransferase (EC 2.7.7.1, 2.7.7.18), encoded by HTH_1511 or MetaCyc_GC72_1772_MONOMER.
- 2 H(+) + 5-phosphoribosyl diphosphate + quinolinate(2-) ⇌ diphosphate(3-) + CO(2) + nicotinate beta-D-ribonucleotide in the intracellular. Nicotinate-nucleotide:pyrophosphate phosphoribosyltransferase (carboxylating) (EC 2.4.2.19), encoded by HTH_0640 or MetaCyc_GC72_1771_MONOMER.
- nicotinate beta-D-ribonucleotide + H2O ⇌ beta-D-ribosylnicotinate + phosphate in the intracellular. Nicotinate D-ribonucleotide phosphohydrolase (EC 3.1.3.5), encoded by HTH_0785.
- H(+) + nicotinate + 5-phosphoribosyl diphosphate ⇌ diphosphate(3-) + nicotinate beta-D-ribonucleotide in the intracellular. Nicotinate D-ribonucleotide:diphosphate phosphoribosyltransferase (EC 2.4.2.11), encoded by HTH_1290 or MetaCyc_GC72_1873_MONOMER.
- H2O + beta-nicotinamide D-ribonucleotide ⇌ NH4(+) + nicotinate beta-D-ribonucleotide in the intracellular. Nicotinamide-D-ribonucleotide amidohydrolase (EC 3.5.1.42), no gene assigned.
- H2O + nicotinamide ⇌ NH4(+) + nicotinate in the intracellular. Nicotinamide amidohydrolase (EC 3.5.1.19), encoded by HTH_0333 or MetaCyc_GC72_1872_MONOMER.
- NADPH + NAD(+) ⇌ NADH(2-) + NADP(+) in the intracellular. NADPH:NAD+ oxidoreductase (EC 1.6.1.1, 1.6.1.2), encoded by HTH_0084.
- H2O + NADP(+) ⇌ NAD(+) + phosphate in the intracellular. NADP+ 2'-phosphohydrolase (EC 3.1.3.-), no gene assigned.
- H2O + NAD(+) ⇌ H(+) + nicotinamide + ADP-D-ribose in the intracellular. NAD nucleosidase, mitochondrial (EC 3.2.2.5, 3.2.2.6, 3.5.1.-), no gene assigned.
- H2O + beta-nicotinamide D-ribonucleotide ⇌ H(+) + nicotinamide + D-ribose 5-phosphate in the intracellular. Nicotinamide D-ribonucleotide phosphoribohydrolase (EC 3.2.2.14), no gene assigned.
- H2O + NAD(+) ⇌ 2 H(+) + AMP + beta-nicotinamide D-ribonucleotide in the intracellular. NAD+ phosphohydrolase (EC 3.6.1.22, 3.6.1.9, 6.5.1.2), no gene assigned.
- H2O + beta-nicotinamide D-ribonucleotide ⇌ beta-nicotinamide D-riboside + phosphate in the intracellular. Nicotinamide ribonucleotide phosphohydrolase (EC 3.1.3.5), encoded by HTH_0785.
- Iminoaspartate + glycerone phosphate ⇌ 2 H2O + quinolinate(2-) + phosphate in the intracellular. glycerone phosphate:iminosuccinate alkyltransferase (cyclizing) (EC 2.5.1.72), encoded by HTH_0069 or MetaCyc_GC72_1770_MONOMER.

Genes: HTH_0323, MetaCyc_GC72_430_MONOMER, HTH_0069, MetaCyc_GC72_1770_MONOMER, HTH_0640, MetaCyc_GC72_1771_MONOMER, HTH_0785, HTH_1511, MetaCyc_GC72_1772_MONOMER, HTH_0425, MetaCyc_GC72_1773_MONOMER, HTH_1290, MetaCyc_GC72_1873_MONOMER, HTH_0333, MetaCyc_GC72_1872_MONOMER, HTH_0084, MetaCyc_GC72_301_MONOMER